De Novo Triacylglycerol Biosynthesis TG(22:0/22:0/22:5(4Z,7Z,10Z,13Z,16Z)) (SMP0068243, PW069253)

Organism: Mus musculus
Category: Metabolic
Propagated by homology from PW020478

Summary:
A triglyceride (TG, triacylglycerol, TAG, or triacylglyceride) is an ester derived from glycerol and three fatty acids. Triglycerides are the main constituents of body fat in humans and other animals, as well as vegetable fat. They are also present in the blood to enable the bidirectional transference of adipose fat and blood glucose from the liver, and are a major component of human skin oils (Wikipedia). De novo biosynthesis of triglycerides is also known as the phosphatidic acid pathway, and it is mainly associated with the liver and adipose tissue. All membrane-localized enzymes are coloured dark green in the image. First, dihydroxyacetone phosphate (or glycerone phosphate) from glycolysis is used by the cytosolic enzyme glycerol-3-phosphate dehydrogenase [NAD(+)] to synthesize sn-glycerol 3-phosphate. Second, the mitochondrial outer membrane enzyme glycerol-3-phosphate acyltransferase esterifies an acyl-group to the sn-1 position of sn-glycerol 3-phosphate to form 1-acyl-sn-glycerol 3-phosphate (lysophosphatidic acid or LPA). The next three steps are localized to the endoplasmic reticulum membrane. The enzyme 1-acyl-sn-glycerol-3-phosphate acyltransferase converts LPA into phosphatidic acid (1,2-diacyl-sn-glycerol 3-phosphate) by esterifying an acyl-group to the sn-2 position of the glycerol backbone. Next, magnesium-dependent phosphatidate phosphatase catalyzes the conversion of phosphatidic acid into diacylglycerol. Last, the enzyme diacylglycerol O-acyltransferase synthesizes triacylglycerol from diacylglycerol and a fatty acyl-CoA.

Reactions and transport:
1. NADH + Dihydroxyacetone phosphate + Hydrogen Ion => NAD + Glycerol 3-phosphate; catalyst: Glycerol-3-phosphate dehydrogenase [NAD(+)], cytoplasmic (Gpd1)
2. Docosanoyl-CoA + Glycerol 3-phosphate => Coenzyme A + LPA(22:0/0:0); catalyst: Glycerol-3-phosphate acyltransferase 1, mitochondrial (Gpam)
3. Transport: LPA(22:0/0:0) [Mitochondrial Outer Membrane] => LPA(22:0/0:0) [Endoplasmic Reticulum Membrane]
4. Docosanoyl-CoA + LPA(22:0/0:0) => Coenzyme A + PA(22:0/22:0); catalyst: 1-acyl-sn-glycerol-3-phosphate acyltransferase beta (Agpat2)
5. PA(22:0/22:0) + Water => DG(22:0/22:0/0:0) + Phosphate; catalyst: Phosphatidate phosphatase LPIN1 (Lpin1)
6. Osbondoyl-CoA + DG(22:0/22:0/0:0) => Coenzyme A + TG(22:0/22:0/22:5(4Z,7Z,10Z,13Z,16Z)); catalyst: Diacylglycerol O-acyltransferase 1 (Dgat1)

Linked pathways:
Glycolysis via Dihydroxyacetone phosphate

Proteins:
Diacylglycerol O-acyltransferase 1 (Dgat1, Q9Z2A7); Glycerol-3-phosphate acyltransferase 1, mitochondrial (Gpam, Q61586); Phosphatidate phosphatase LPIN1 (Lpin1, Q91ZP3); 1-acyl-sn-glycerol-3-phosphate acyltransferase beta (Agpat2, Q8K3K7); Glycerol-3-phosphate dehydrogenase [NAD(+)], cytoplasmic (Gpd1, P13707)

Metabolites:
Coenzyme A; DG(22:0/22:0/0:0); Dihydroxyacetone phosphate; Docosanoyl-CoA; Glycerol 3-phosphate; Hydrogen Ion; LPA(22:0/0:0); NAD; NADH; Osbondoyl-CoA; PA(22:0/22:0); Phosphate; TG(22:0/22:0/22:5(4Z,7Z,10Z,13Z,16Z)); Water

References:
PMID 8944226